A KEGG organism pathway
Organism: Stenotrophomonas maltophilia JV3 (Prokaryotes > Bacteria > other Gammaproteobacteria > Stenotrophomonas)
Derived from the reference map by orthology, which does not show that the pathway is active here.

[Reaction sequence 1]
(1) Pyruvate => (S)-2-Acetolactate. (S)-2-Acetolactate + CO2 <=> 2 Pyruvate (R00226, EC 2.2.1.6). Catalysed by acetolactate synthase I/II/III large subunit: BurJV3_1883, BurJV3_3363; acetolactate synthase II small subunit: BurJV3_3364.
(2) (S)-2-Acetolactate <=> 3-Hydroxy-3-methyl-2-oxobutanoic acid (R05071, EC 1.1.1.86). Catalysed by ketol-acid reductoisomerase: BurJV3_3362.
(3) 3-Hydroxy-3-methyl-2-oxobutanoic acid => (R)-2,3-Dihydroxy-3-methylbutanoate. (R)-2,3-Dihydroxy-3-methylbutanoate + NADP+ <=> 3-Hydroxy-3-methyl-2-oxobutanoic acid + NADPH + H+ (R04440, EC 1.1.1.86). Catalysed by ketol-acid reductoisomerase: BurJV3_3362.
- Alternative to steps 2-3: (S)-2-Acetolactate => (R)-2,3-Dihydroxy-3-methylbutanoate. (R)-2,3-Dihydroxy-3-methylbutanoate + NADP+ <=> (S)-2-Acetolactate + NADPH + H+ (R04439, EC 1.1.1.86). Catalysed by ketol-acid reductoisomerase: BurJV3_3362.
(4) (R)-2,3-Dihydroxy-3-methylbutanoate => 3-Methyl-2-oxobutanoic acid. (R)-2,3-Dihydroxy-3-methylbutanoate <=> 3-Methyl-2-oxobutanoic acid + H2O (R04441, EC 4.2.1.9). Catalysed by dihydroxy-acid dehydratase: BurJV3_3899.
(5) 3-Methyl-2-oxobutanoic acid <=> L-Valine. L-Valine + 2-Oxoglutarate <=> 3-Methyl-2-oxobutanoic acid + L-Glutamate (R01214, EC 2.6.1.42). Catalysed by branched-chain amino acid aminotransferase: BurJV3_0719.
(6) New starting compound: 2-Oxobutanoate => (S)-2-Aceto-2-hydroxybutanoate. Pyruvate + 2-Oxobutanoate <=> (S)-2-Aceto-2-hydroxybutanoate + CO2 (R08648, EC 2.2.1.6). Catalysed by acetolactate synthase I/II/III large subunit: BurJV3_1883, BurJV3_3363; acetolactate synthase II small subunit: BurJV3_3364.
(7) (S)-2-Aceto-2-hydroxybutanoate <=> (R)-3-Hydroxy-3-methyl-2-oxopentanoate (R05069, EC 1.1.1.86). Catalysed by ketol-acid reductoisomerase: BurJV3_3362.
(8) (R)-3-Hydroxy-3-methyl-2-oxopentanoate => (R)-2,3-Dihydroxy-3-methylpentanoate. (R)-2,3-Dihydroxy-3-methylpentanoate + NADP+ <=> (R)-3-Hydroxy-3-methyl-2-oxopentanoate + NADPH + H+ (R05068, EC 1.1.1.86). Catalysed by ketol-acid reductoisomerase: BurJV3_3362.
(9) (R)-2,3-Dihydroxy-3-methylpentanoate => (S)-3-Methyl-2-oxopentanoic acid. (R)-2,3-Dihydroxy-3-methylpentanoate <=> (S)-3-Methyl-2-oxopentanoic acid + H2O (R05070, EC 4.2.1.9). Catalysed by dihydroxy-acid dehydratase: BurJV3_3899.
(10) (S)-3-Methyl-2-oxopentanoic acid <=> L-Isoleucine. L-Isoleucine + 2-Oxoglutarate <=> (S)-3-Methyl-2-oxopentanoic acid + L-Glutamate (R02199, EC 2.6.1.42). Catalysed by branched-chain amino acid aminotransferase: BurJV3_0719.

[Reaction sequence 2]
(1) Oxaloacetate + Acetyl-CoA => Citrate. Citrate + CoA <=> Acetyl-CoA + H2O + Oxaloacetate (R00351, EC 2.3.3.1, 2.3.3.5). Catalysed by citrate synthase: BurJV3_3282; 2-methylcitrate synthase: BurJV3_3057.
(2) Citrate => Isocitrate. Citrate <=> cis-Aconitate + H2O (R01325, EC 4.2.1.3). Catalysed by aconitate hydratase 2 / 2-methylisocitrate dehydratase: BurJV3_1898; aconitate hydratase A / 2-methylisocitrate dehydratase: BurJV3_1895. Then: Isocitrate <=> cis-Aconitate + H2O (R01900, EC 4.2.1.3). Catalysed by aconitate hydratase 2 / 2-methylisocitrate dehydratase: BurJV3_1898; aconitate hydratase A / 2-methylisocitrate dehydratase: BurJV3_1895. Alternatively: Citrate <=> Isocitrate (R01324, EC 4.2.1.3). Catalysed by aconitate hydratase 2 / 2-methylisocitrate dehydratase: BurJV3_1898; aconitate hydratase A / 2-methylisocitrate dehydratase: BurJV3_1895.
(3) Isocitrate => 2-Oxoglutarate. Isocitrate + NADP+ <=> Oxalosuccinate + NADPH + H+ (R01899, EC 1.1.1.42). Catalysed by isocitrate dehydrogenase: BurJV3_3718. Then: Oxalosuccinate <=> 2-Oxoglutarate + CO2 (R00268, EC 1.1.1.42). Catalysed by isocitrate dehydrogenase: BurJV3_3718. Alternatively: Isocitrate + NADP+ <=> 2-Oxoglutarate + CO2 + NADPH + H+ (R00267, EC 1.1.1.42). Catalysed by isocitrate dehydrogenase: BurJV3_3718. Alternatively: Isocitrate + NAD+ <=> 2-Oxoglutarate + CO2 + NADH + H+ (R00709, EC 1.1.1.41). Catalysed by isocitrate dehydrogenase (NAD+): BurJV3_0833.

[Reaction sequence 3]
(1) L-Glutamate => N-Acetyl-L-glutamate. Acetyl-CoA + L-Glutamate <=> CoA + N-Acetyl-L-glutamate (R00259, EC 2.3.1.1). Catalysed by bifunctional N-acetylglutamate synthase/kinase: BurJV3_2742.
(2) N-Acetyl-L-glutamate => N-Acetyl-L-glutamate 5-phosphate. ATP + N-Acetyl-L-glutamate <=> ADP + N-Acetyl-L-glutamate 5-phosphate (R02649, EC 2.7.2.8). Catalysed by bifunctional N-acetylglutamate synthase/kinase: BurJV3_2742.
(3) N-Acetyl-L-glutamate 5-phosphate => N-Acetyl-L-glutamate 5-semialdehyde. N-Acetyl-L-glutamate 5-semialdehyde + Orthophosphate + NADP+ <=> N-Acetyl-L-glutamate 5-phosphate + NADPH + H+ (R03443, EC 1.2.1.38). Catalysed by N-acetyl-gamma-glutamyl-phosphate reductase: BurJV3_2740.
(4) N-Acetyl-L-glutamate 5-semialdehyde => N-Acetylornithine. N-Acetylornithine + 2-Oxoglutarate <=> N-Acetyl-L-glutamate 5-semialdehyde + L-Glutamate (R02283, EC 2.6.1.11). Catalysed by acetylornithine/N-succinyldiaminopimelate aminotransferase: BurJV3_3322.
(5) N-Acetylornithine => L-Ornithine. N-Acetylornithine + H2O <=> Acetate + L-Ornithine (R00669, EC 3.5.1.16). Catalysed by acetylornithine deacetylase: BurJV3_2743.

[Reaction sequence 4]
(1) 3-Methyl-2-oxobutanoic acid + Acetyl-CoA => alpha-Isopropylmalate. alpha-Isopropylmalate + CoA <=> Acetyl-CoA + 3-Methyl-2-oxobutanoic acid + H2O (R01213, EC 2.3.3.13). Catalysed by 2-isopropylmalate synthase: BurJV3_3367.
(2) alpha-Isopropylmalate => (2R,3S)-3-Isopropylmalate. alpha-Isopropylmalate <=> 2-Isopropylmaleate + H2O (R03968, EC 4.2.1.33). Catalysed by 3-isopropylmalate/(R)-2-methylmalate dehydratase large subunit: BurJV3_3369; 3-isopropylmalate/(R)-2-methylmalate dehydratase small subunit: BurJV3_3370. Then: (2R,3S)-3-Isopropylmalate <=> 2-Isopropylmaleate + H2O (R04001, EC 4.2.1.33). Catalysed by 3-isopropylmalate/(R)-2-methylmalate dehydratase large subunit: BurJV3_3369; 3-isopropylmalate/(R)-2-methylmalate dehydratase small subunit: BurJV3_3370.
(3) (2R,3S)-3-Isopropylmalate => 4-Methyl-2-oxopentanoate. (2R,3S)-3-Isopropylmalate + NAD+ <=> (2S)-2-Isopropyl-3-oxosuccinate + NADH + H+ (R04426, EC 1.1.1.85). Catalysed by 3-isopropylmalate dehydrogenase: BurJV3_3371. Then: 4-Methyl-2-oxopentanoate + CO2 <=> (2S)-2-Isopropyl-3-oxosuccinate (R01652). Non-enzymatic.

[Reaction sequence 5 (genes listed for only part of it)]
(1) Pyruvate => (R)-2-Methylmalate. Reaction R07399. No gene is listed for this step.
(2) (R)-2-Methylmalate => 2-Methylmaleate. (R)-2-Methylmalate <=> 2-Methylmaleate + H2O (R03896, EC 4.2.1.35). Catalysed by 3-isopropylmalate/(R)-2-methylmalate dehydratase large subunit: BurJV3_3369; 3-isopropylmalate/(R)-2-methylmalate dehydratase small subunit: BurJV3_3370.
(3) 2-Methylmaleate => D-erythro-3-Methylmalate. 2-Methylmaleate + H2O <=> D-erythro-3-Methylmalate (R03898, EC 4.2.1.35). Catalysed by 3-isopropylmalate/(R)-2-methylmalate dehydratase large subunit: BurJV3_3369; 3-isopropylmalate/(R)-2-methylmalate dehydratase small subunit: BurJV3_3370.
(4) D-erythro-3-Methylmalate => 2-Oxobutanoate. 2-Oxobutanoate + CO2 + NADH + H+ <=> D-erythro-3-Methylmalate + NAD+ (R00994, EC 1.1.1.85). Catalysed by 3-isopropylmalate dehydrogenase: BurJV3_3371.

[Further reactions]
- 4-Phospho-L-aspartate => L-Aspartate 4-semialdehyde. L-Aspartate 4-semialdehyde + Orthophosphate + NADP+ <=> 4-Phospho-L-aspartate + NADPH + H+ (R02291, EC 1.2.1.11). Catalysed by aspartate-semialdehyde dehydrogenase: BurJV3_2880.
- 2-Oxoglutarate <=> L-Glutamate. L-Alanine + 2-Oxoglutarate <=> Pyruvate + L-Glutamate (R00258, EC 2.6.1.2). Catalysed by alanine-synthesizing transaminase: BurJV3_3403.
- 2-Oxoglutarate => Succinyl-CoA. 2-Oxoglutarate + CoA + NAD+ <=> Succinyl-CoA + CO2 + NADH + H+ (R08549, EC 1.2.1.105). Catalysed by 2-oxoglutarate dehydrogenase E1 component: BurJV3_2646; dihydrolipoyl dehydrogenase: BurJV3_2648, BurJV3_3561; 2-oxoglutarate dehydrogenase E2 component (dihydrolipoamide succinyltransferase): BurJV3_2647.
- 2-Oxoadipate => Glutaryl-CoA. 2-Oxoadipate + CoA + NAD+ <=> Glutaryl-CoA + CO2 + NADH + H+ (R01933, EC 1.2.1.-). Catalysed by dihydrolipoyl dehydrogenase: BurJV3_2648, BurJV3_3561; 2-oxoglutarate dehydrogenase E2 component (dihydrolipoamide succinyltransferase): BurJV3_2647.
- Pyruvate => Acetyl-CoA. Pyruvate + CoA + NAD+ <=> Acetyl-CoA + CO2 + NADH + H+ (R00209, EC 1.2.1.104). Catalysed by pyruvate dehydrogenase E1 component: BurJV3_0395, BurJV3_1538; dihydrolipoyl dehydrogenase: BurJV3_2648, BurJV3_3561; pyruvate dehydrogenase E2 component (dihydrolipoyllysine-residue acetyltransferase): BurJV3_3562.
- 3-Methyl-2-oxobutanoic acid => 2-Methylpropanoyl-CoA. 3-Methyl-2-oxobutanoic acid + CoA + NAD+ <=> 2-Methylpropanoyl-CoA + CO2 + NADH + H+ (R01210, EC 1.2.1.25). Catalysed by 2-oxoisovalerate dehydrogenase E1 component subunit alpha: BurJV3_3778; 2-oxoisovalerate dehydrogenase E1 component subunit beta: BurJV3_3779; dihydrolipoyl dehydrogenase: BurJV3_2648, BurJV3_3561; 2-oxoisovalerate dehydrogenase E2 component (dihydrolipoyl transacylase): BurJV3_3781; 2-oxoisovalerate dehydrogenase E1 component: BurJV3_2657.
- 2-Oxobutanoate <=> (S)-2-Aminobutanoate. (S)-2-Aminobutanoate + 2-Oxoglutarate <=> 2-Oxobutanoate + L-Glutamate (R10991, EC 2.6.1.42). Catalysed by branched-chain amino acid aminotransferase: BurJV3_0719.
- (S)-3-Methyl-2-oxopentanoic acid => (S)-2-Methylbutanoyl-CoA. (S)-3-Methyl-2-oxopentanoic acid + CoA + NAD+ <=> (S)-2-Methylbutanoyl-CoA + CO2 + NADH + H+ (R03171, EC 1.2.1.25). Catalysed by 2-oxoisovalerate dehydrogenase E1 component subunit alpha: BurJV3_3778; 2-oxoisovalerate dehydrogenase E1 component subunit beta: BurJV3_3779; dihydrolipoyl dehydrogenase: BurJV3_2648, BurJV3_3561; 2-oxoisovalerate dehydrogenase E2 component (dihydrolipoyl transacylase): BurJV3_3781; 2-oxoisovalerate dehydrogenase E1 component: BurJV3_2657.
- alpha-Isopropylmalate => (2R,3S)-3-Isopropylmalate. (2R,3S)-3-Isopropylmalate <=> alpha-Isopropylmalate (R10170, EC 4.2.1.33). Catalysed by 3-isopropylmalate/(R)-2-methylmalate dehydratase large subunit: BurJV3_3369; 3-isopropylmalate/(R)-2-methylmalate dehydratase small subunit: BurJV3_3370.
- (2R,3S)-3-Isopropylmalate => 4-Methyl-2-oxopentanoate. (2R,3S)-3-Isopropylmalate + NAD+ <=> 4-Methyl-2-oxopentanoate + CO2 + NADH + H+ (R10052, EC 1.1.1.85). Catalysed by 3-isopropylmalate dehydrogenase: BurJV3_3371.
- 4-Methyl-2-oxopentanoate <=> L-Leucine. L-Leucine + 2-Oxoglutarate <=> 4-Methyl-2-oxopentanoate + L-Glutamate (R01090, EC 2.6.1.42). Catalysed by branched-chain amino acid aminotransferase: BurJV3_0719.
- 4-Methyl-2-oxopentanoate => 3-Methylbutanoyl-CoA. 4-Methyl-2-oxopentanoate + CoA + NAD+ <=> 3-Methylbutanoyl-CoA + CO2 + NADH + H+ (R01651, EC 1.2.1.25). Catalysed by 2-oxoisovalerate dehydrogenase E1 component subunit alpha: BurJV3_3778; 2-oxoisovalerate dehydrogenase E1 component subunit beta: BurJV3_3779; dihydrolipoyl dehydrogenase: BurJV3_2648, BurJV3_3561; 2-oxoisovalerate dehydrogenase E2 component (dihydrolipoyl transacylase): BurJV3_3781; 2-oxoisovalerate dehydrogenase E1 component: BurJV3_2657.
- 2-(2'-Methylthio)ethylmalic acid <=> 3-(2'-Methylthio)ethylmalic acid (R08620, EC 4.2.1.170). Catalysed by 3-isopropylmalate/(R)-2-methylmalate dehydratase large subunit: BurJV3_3369.
- Links 2-Oxo-5-methylthiopentanoic acid and Homomethionine. 2-Oxo-5-methylthiopentanoic acid + L-Amino acid <=> Homomethionine + 2-Oxo acid (R08622, EC 2.6.1.-). Catalysed by branched-chain amino acid aminotransferase: BurJV3_0719.
- 2-(3'-Methylthio)propylmalic acid <=> 3-(3'-Methylthio)propylmalic acid (R08624, EC 4.2.1.170). Catalysed by 3-isopropylmalate/(R)-2-methylmalate dehydratase large subunit: BurJV3_3369.
- Links 2-Oxo-6-methylthiohexanoic acid and Dihomomethionine. 2-Oxo-6-methylthiohexanoic acid + L-Amino acid <=> Dihomomethionine + 2-Oxo acid (R08626, EC 2.6.1.-). Catalysed by branched-chain amino acid aminotransferase: BurJV3_0719.
- 2-(4'-Methylthio)butylmalic acid <=> 3-(4'-Methylthio)butylmalic acid (R08628, EC 4.2.1.170). Catalysed by 3-isopropylmalate/(R)-2-methylmalate dehydratase large subunit: BurJV3_3369.
- 2-(5'-Methylthio)pentylmalic acid <=> 3-(5'-Methylthio)pentylmalic acid (R08634, EC 4.2.1.170). Catalysed by 3-isopropylmalate/(R)-2-methylmalate dehydratase large subunit: BurJV3_3369.
- 2-(6'-Methylthio)hexylmalic acid <=> 3-(6'-Methylthio)hexylmalic acid (R08641, EC 4.2.1.170). Catalysed by 3-isopropylmalate/(R)-2-methylmalate dehydratase large subunit: BurJV3_3369.
- 2-(7'-Methylthio)heptylmalic acid <=> 3-(7'-Methylthio)heptylmalic acid (R08645, EC 4.2.1.170). Catalysed by 3-isopropylmalate/(R)-2-methylmalate dehydratase large subunit: BurJV3_3369.

This pathway is 2-Oxocarboxylic acid metabolism - Stenotrophomonas maltophilia JV3.
KEGG pathway buj01210
Class: Pathway map

[Modules complete in this genome]
- Valine/isoleucine biosynthesis, pyruvate => valine / 2-oxobutanoate => isoleucine (M00019)
- Ornithine biosynthesis, glutamate => ornithine (M00028)
- Citrate cycle, first carbon oxidation, oxaloacetate => 2-oxoglutarate (M00010)
- Citrate cycle, second carbon oxidation, 2-oxoglutarate => oxaloacetate (M00011)
- Leucine biosynthesis, 2-oxoisovalerate => 2-oxoisocaproate (M00432)
- Pyruvate oxidation, pyruvate => acetyl-CoA (M00307)
